Transport, ER to ER membrane in Yarrowia lipolytica
Subsystem of Genome-scale model of Yarrowia lipolytica W29 (yhong075-sketch/iyali26_gem), a genome-scale metabolic model of Yarrowia lipolytica. It holds 4 reactions.

1. lignoceric acid transport, ER membrane-ER (R1694)
   lignoceric acid [ER membrane] <-> lignoceric acid [endoplasmic reticulum]

2. cerotic acid transport, ER membrane-ER (R1695)
   cerotic acid [ER membrane] <-> cerotic acid [endoplasmic reticulum]

3. ergosterol transport, ER-ER membrane (R1696)
   ergosterol [endoplasmic reticulum] <-> ergosterol [ER membrane]

4. phosphate transport, ER-ER membrane (R1697)
   phosphate [endoplasmic reticulum] -> phosphate [ER membrane]